A KEGG organism pathway
Organism: Chlamydia trachomatis L2b/UCH-1/proctitis (Prokaryotes > Bacteria > Chlamydiota > Chlamydia)
Genes are placed on KEGG's reference pathway by orthology. The organism may not use every step.

Reaction sequence 1:
(1) D-Fructose 6-phosphate => D-Glucosamine 6-phosphate. L-Glutamine + D-Fructose 6-phosphate <=> L-Glutamate + D-Glucosamine 6-phosphate (R00768, EC 2.6.1.16). Catalysed by glutamine---fructose-6-phosphate transaminase (isomerizing): glmS (CTLon_0188).
(2) D-Glucosamine 6-phosphate => alpha-D-Glucosamine 1-phosphate. alpha-D-Glucosamine 1-phosphate <=> D-Glucosamine 6-phosphate (R02060, EC 5.4.2.10). Catalysed by phosphoglucosamine mutase: CTLon_0187.
(3) alpha-D-Glucosamine 1-phosphate => N-Acetyl-alpha-D-glucosamine 1-phosphate. Acetyl-CoA + alpha-D-Glucosamine 1-phosphate <=> CoA + N-Acetyl-alpha-D-glucosamine 1-phosphate (R05332, EC 2.3.1.157). Catalysed by bifunctional UDP-N-acetylglucosamine pyrophosphorylase / glucosamine-1-phosphate N-acetyltransferase: glmU (CTLon_0887).
(4) N-Acetyl-alpha-D-glucosamine 1-phosphate => UDP-N-acetyl-alpha-D-glucosamine. UTP + N-Acetyl-alpha-D-glucosamine 1-phosphate <=> Diphosphate + UDP-N-acetyl-alpha-D-glucosamine (R00416, EC 2.7.7.23). Catalysed by UDP-N-acetylglucosamine/UDP-N-acetylgalactosamine diphosphorylase: CTLon_0084; bifunctional UDP-N-acetylglucosamine pyrophosphorylase / glucosamine-1-phosphate N-acetyltransferase: glmU.
(5) UDP-N-acetyl-alpha-D-glucosamine => UDP-N-acetyl-3-(1-carboxyvinyl)-D-glucosamine. Phosphoenolpyruvate + UDP-N-acetyl-alpha-D-glucosamine <=> UDP-N-acetyl-3-(1-carboxyvinyl)-D-glucosamine + Orthophosphate (R00660, EC 2.5.1.7). Catalysed by UDP-N-acetylglucosamine 1-carboxyvinyltransferase: murA (CTLon_0711).
(6) UDP-N-acetyl-3-(1-carboxyvinyl)-D-glucosamine => UDP-N-acetylmuramate. UDP-N-acetylmuramate + NAD+ <=> UDP-N-acetyl-3-(1-carboxyvinyl)-D-glucosamine + NADH + H+ (R03191, EC 1.3.1.98). Catalysed by UDP-N-acetylmuramate dehydrogenase: murB (CTLon_0203). Alternatively: UDP-N-acetylmuramate + NADP+ <=> UDP-N-acetyl-3-(1-carboxyvinyl)-D-glucosamine + NADPH + H+ (R03192, EC 1.3.1.98). Catalysed by UDP-N-acetylmuramate dehydrogenase: murB.

Reaction sequence 2 (genes listed for only part of it):
(1) D-Ribulose 5-phosphate => D-Arabinose 5-phosphate. D-Arabinose 5-phosphate <=> D-Ribulose 5-phosphate (R01530, EC 5.3.1.13). Catalysed by arabinose-5-phosphate isomerase: CTLon_0652.
(2) D-Arabinose 5-phosphate => 3-Deoxy-D-manno-octulosonate 8-phosphate. 3-Deoxy-D-manno-octulosonate 8-phosphate + Orthophosphate <=> Phosphoenolpyruvate + D-Arabinose 5-phosphate + H2O (R03254, EC 2.5.1.55). Catalysed by 2-dehydro-3-deoxyphosphooctonate aldolase (KDO 8-P synthase): kdsA (CTLon_0024).
(3) 3-Deoxy-D-manno-octulosonate 8-phosphate => 3-Deoxy-D-manno-octulosonate. Reaction R03350. No gene is listed for this step.
(4) 3-Deoxy-D-manno-octulosonate => CMP-3-deoxy-D-manno-octulosonate. CTP + 3-Deoxy-D-manno-octulosonate <=> Diphosphate + CMP-3-deoxy-D-manno-octulosonate (R03351, EC 2.7.7.38). Catalysed by 3-deoxy-manno-octulosonate cytidylyltransferase (CMP-KDO synthetase): kdsB (CTLon_0429).

Further reactions:
- D-Mannose 6-phosphate <=> D-Mannose 1-phosphate (R01818, EC 5.4.2.8). Catalysed by phosphomannomutase: mrsA (CTLon_0543).
- N-Acetyl-alpha-D-galactosamine 1-phosphate => UDP-N-acetyl-D-galactosamine. UTP + N-Acetyl-alpha-D-galactosamine 1-phosphate <=> Diphosphate + UDP-N-acetyl-D-galactosamine (R10183, EC 2.7.7.83). Catalysed by UDP-N-acetylglucosamine/UDP-N-acetylgalactosamine diphosphorylase: CTLon_0084.
- D-Glucose 1-phosphate => ADP-glucose. ATP + D-Glucose 1-phosphate <=> Diphosphate + ADP-glucose (R00948, EC 2.7.7.27). Catalysed by glucose-1-phosphate adenylyltransferase: glgC (CTLon_0745).
- alpha-D-Glucose 6-phosphate <=> D-Fructose 6-phosphate (R13199, EC 5.3.1.9). Catalysed by glucose-6-phosphate isomerase: pgi (CTLon_0630).

The pathway described above: Biosynthesis of nucleotide sugars - Chlamydia trachomatis L2b/UCH-1/proctitis
KEGG pathway ctl01250
Class: Pathway map

Modules complete in this genome:
- UDP-GlcNAc biosynthesis, prokaryotes, Fru-6P => UDP-GlcNAc (M00909)
- UDP-MurNAc biosynthesis, Fru-6P => UDP-MurNAc (M00995)
